Pentose and glucuronate interconversions in Lactobacillus johnsonii
Subsystem of Lactobacillus johnsonii strain BS15 (Tjmoutinho/Lactobacillus), a genome-scale metabolic model of Lactobacillus johnsonii. It holds 7 reactions and 8 genes.
The model file names no subsystems; reactions are grouped by the subsystem or pathway that their identifiers have in BiGG, VMH, KEGG or MetaCyc, so a group may be only a fragment of its pathway.

- Xylose ⇌ D-Lyxulose in the cytosol. D-xylose aldose-ketose-isomerase (EC 5.3.1.5), encoded by 33959_._180_._peg_._657.
- UTP + Glucose-1-phosphate ⇌ PPi + UDP-glucose in the cytosol. UTP:alpha-D-glucose-1-phosphate uridylyltransferase (EC 2.7.7.9), encoded by 33959_._180_._peg_._2005.
- H2O + Digalacturonate ⇌ 2 D-Galacturonate in the cytosol. rxn05122 (EC 3.2.1.67), encoded by 33959_._180_._peg_._1548.
- L-ribulose-5-phosphate ⇌ L-Xylulose 5-phosphate in the cytosol. L-ribulose-5-phosphate 3-epimerase (EC 5.-.-.-, 5.1.3.1, 5.1.3.22), encoded by 33959_._180_._peg_._1076 or 33959_._180_._peg_._723.
- NADP + L-Lyxitol ⇌ NADPH + H+ + L-Arabinose in the cytosol. L-Arabitol:NADP+ 1-oxidoreductase (EC 1.1.1.21), encoded by 33959_._180_._peg_._927.
- L-Arabinose ⇌ L-Ribulose in the cytosol. L-Arabinose aldose-ketose-isomerase (EC 5.3.1.4), encoded by 33959_._180_._peg_._664.
- L-Xylulose 1-phosphate ⇌ Glycerone-phosphate + Glycolaldehyde in the cytosol. L-xylulose 1-phosphate glycolaldehyde-lyase (glycerone-phosphate-forming) (EC 4.1.2.19), encoded by 33959_._180_._peg_._1989.

Genes: 33959_._180_._peg_._664, 33959_._180_._peg_._657, 33959_._180_._peg_._2005, 33959_._180_._peg_._1548, 33959_._180_._peg_._1076, 33959_._180_._peg_._723, 33959_._180_._peg_._927, 33959_._180_._peg_._1989